One subsystem of SRR9222462.asm1 (Gibbons-Lab/2021_microbiome_course_data), a genome-scale metabolic model of an organism or community that the file does not name: 14 reactions and 16 genes.
The model file names no subsystems; reactions are grouped by the subsystem or pathway that their identifiers have in BiGG, VMH, KEGG or MetaCyc, so a group may be only a fragment of its pathway.

reaction | equation | compartment | EC | gene rule | PMID
Glucose 6-phosphate dehydrogenase | D-Glucose 6-phosphate + NADP+ <-> 6-phospho-D-glucono-1,5-lactone + H+ + NADPH | cytosol | 1.1.1.363, 1.1.1.49 | - | -
6-phosphogluconolactonase | 6-phospho-D-glucono-1,5-lactone + H2O -> 6-Phospho-D-gluconate + H+ | cytosol | 3.1.1.31 | k141_55_19 | -
6-phosphogluconate dehydratase | 6-Phospho-D-gluconate -> 2-Dehydro-3-deoxy-D-gluconate 6-phosphate + H2O | cytosol | 4.2.1.12 | k141_138_27 or k141_64_82 | -
2-dehydro-3-deoxy-phosphogluconate aldolase | 2-Dehydro-3-deoxy-D-gluconate 6-phosphate -> Glyceraldehyde 3-phosphate + Pyruvate | cytosol | 4.1.2.14, 4.1.2.55 | k141_50_71 | -
Transaldolase | Glyceraldehyde 3-phosphate + Sedoheptulose 7-phosphate <-> D-Erythrose 4-phosphate + D-Fructose 6-phosphate | cytosol | 2.2.1.2 | - | -
Sedoheptulose 1,7-bisphosphate D-glyceraldehyde-3-phosphate-lyase | Sedoheptulose 1,7-bisphosphate <-> Dihydroxyacetone phosphate + D-Erythrose 4-phosphate | cytosol | 4.1.2.13 | k141_60_101 | -
Transketolase | D-Erythrose 4-phosphate + D-Xylulose 5-phosphate <-> D-Fructose 6-phosphate + Glyceraldehyde 3-phosphate | cytosol | 2.2.1.1 | k141_55_21 or k141_55_22 or (k141_55_21 and k141_55_22) | -
Transketolase | Alpha-D-Ribose 5-phosphate + D-Xylulose 5-phosphate <-> Glyceraldehyde 3-phosphate + Sedoheptulose 7-phosphate | cytosol | 2.2.1.1 | k141_55_21 or k141_55_22 or (k141_55_21 and k141_55_22) | -
Phosphofructokinase (s7p) | ATP + Sedoheptulose 7-phosphate -> ADP + H+ + Sedoheptulose 1,7-bisphosphate | cytosol | 2.7.1.11 | k141_2_65 or k141_49_8 or k141_66_126 or (k141_49_8 and k141_66_126) | -
Sedoheptulose-bisphosphatase | H2O + Sedoheptulose 1,7-bisphosphate -> Phosphate + Sedoheptulose 7-phosphate | cytosol | 3.1.3.11, 3.1.3.37 | k141_2_10 | -
Glucose 6 phosphate isomerase | D-Glucose 6-phosphate <-> Beta D glucose 6 phosphate | cytosol | 5.1.3.15, 5.3.1.9 | k141_60_32 | -
PPM2_2 | 2-deoxy-alpha-D-ribose 1-phosphate -> 2-Deoxy-D-ribose 5-phosphate + 2 H+ | cytosol | - | k141_19_29 | -
Ribose-5-phosphate isomerase | Alpha-D-Ribose 5-phosphate <-> D-Ribulose 5-phosphate | cytosol | 5.3.1.6 | k141_167_16 or k141_60_80 | -
Ribulose 5-phosphate 3-epimerase | D-Ribulose 5-phosphate <-> D-Xylulose 5-phosphate | cytosol | 5.1.3.1 | k141_170_42 | -

Subsystem: Pentose phosphate pathway